A KEGG organism pathway
Organism: Paenalkalicoccus suaedae (Prokaryotes > Bacteria > Bacilli > Paenalkalicoccus) (part 3 of 7)
Projected from a reference pathway through KEGG orthologs, so not all of it need apply to this organism.

[Reaction sequence 32 (genes listed for only part of it)]
2. Malonyl-CoA <=> Malonyl-[acyl-carrier protein]. Malonyl-CoA + Acyl-carrier protein <=> CoA + Malonyl-[acyl-carrier protein] (R01626, EC 2.3.1.39). Catalysed by [acyl-carrier-protein] S-malonyltransferase: fabD (FLK61_32760).
3. From the substrate of step 1: Acetyl-CoA <=> Acetyl-[acyl-carrier protein]. Reaction R01624. No gene is listed for this step.
4. Acetyl-[acyl-carrier protein] + Malonyl-[acyl-carrier protein] <=> Acetoacetyl-[acp]. Reaction R04355 (fabF), as in step 1 of reaction sequence 1.
* Alternative to steps 3-4: Acetyl-CoA + Malonyl-[acyl-carrier protein] <=> Acetoacetyl-[acp]. Acetyl-CoA + Malonyl-[acyl-carrier protein] <=> Acetoacetyl-[acp] + CoA + CO2 (R10707, EC 2.3.1.180). Catalysed by 3-oxoacyl-[acyl-carrier-protein] synthase III: FLK61_34450.

[Reaction sequence 33 (genes listed for only part of it)]
1. D-Glucose 1-phosphate <=> UDP-glucose. UTP + D-Glucose 1-phosphate <=> Diphosphate + UDP-glucose (R00289, EC 2.7.7.9). Catalysed by UTP--glucose-1-phosphate uridylyltransferase: galU (FLK61_39025).
2. UDP-glucose <=> Amylose. Reaction R00292. No gene is listed for this step.
3. From the substrate of step 1: D-Glucose 1-phosphate <=> ADP-glucose. ATP + D-Glucose 1-phosphate <=> Diphosphate + ADP-glucose (R00948, EC 2.7.7.27). Catalysed by glucose-1-phosphate adenylyltransferase: FLK61_36190, glgD (FLK61_36195).
4. ADP-glucose <=> Amylose. ADP-glucose + Amylose <=> ADP + Amylose (R02421, EC 2.4.1.21). Catalysed by starch synthase: glgA (FLK61_36200).
5. Amylose <=> Starch (R02110, EC 2.4.1.18). Catalysed by 1,4-alpha-glucan branching enzyme: glgB (FLK61_36185).

[Reaction sequence 34]
1. L-Ornithine <=> L-Glutamate 5-semialdehyde. L-Ornithine + 2-Oxoglutarate <=> L-Glutamate 5-semialdehyde + L-Glutamate (R00667, EC 2.6.1.13). Catalysed by ornithine--oxo-acid transaminase: FLK61_25765.
2. L-Glutamate 5-semialdehyde <=> (S)-1-Pyrroline-5-carboxylate. L-Glutamate 5-semialdehyde <=> (S)-1-Pyrroline-5-carboxylate + H2O (R03314). Non-enzymatic.
3. (S)-1-Pyrroline-5-carboxylate <=> L-Proline. L-Proline + NAD+ <=> (S)-1-Pyrroline-5-carboxylate + NADH + H+ (R01248, EC 1.5.1.2). Catalysed by pyrroline-5-carboxylate reductase: proC (FLK61_30245), FLK61_36275. Alternatively: L-Proline + NADP+ <=> (S)-1-Pyrroline-5-carboxylate + NADPH + H+ (R01251, EC 1.5.1.2). Catalysed by pyrroline-5-carboxylate reductase: proC, FLK61_36275.
4. L-Proline <=> (S)-1-Pyrroline-5-carboxylate. L-Proline + Quinone <=> (S)-1-Pyrroline-5-carboxylate + Hydroquinone (R01253, EC 1.5.5.2). Catalysed by proline dehydrogenase: FLK61_25770.

[Reaction sequence 35]
1. 5-(2-Hydroxyethyl)-4-methylthiazole <=> 4-Methyl-5-(2-phosphooxyethyl)thiazole. ATP + 5-(2-Hydroxyethyl)-4-methylthiazole <=> ADP + 4-Methyl-5-(2-phosphooxyethyl)thiazole (R04448, EC 2.7.1.50). Catalysed by hydroxyethylthiazole kinase: thiM (FLK61_27700).
2. New starting compound: 4-Amino-5-hydroxymethyl-2-methylpyrimidine <=> 4-Amino-2-methyl-5-(phosphooxymethyl)pyrimidine. ATP + 4-Amino-5-hydroxymethyl-2-methylpyrimidine <=> ADP + 4-Amino-2-methyl-5-(phosphooxymethyl)pyrimidine (R03471, EC 2.7.1.49). Catalysed by hydroxymethylpyrimidine/phosphomethylpyrimidine kinase: thiD (FLK61_27695).
3. 4-Amino-2-methyl-5-(phosphooxymethyl)pyrimidine <=> 4-Amino-5-hydroxymethyl-2-methylpyrimidine diphosphate. ATP + 4-Amino-2-methyl-5-(phosphooxymethyl)pyrimidine <=> ADP + 4-Amino-5-hydroxymethyl-2-methylpyrimidine diphosphate (R04509, EC 2.7.4.7). Catalysed by hydroxymethylpyrimidine/phosphomethylpyrimidine kinase: thiD.
4. 4-Amino-5-hydroxymethyl-2-methylpyrimidine diphosphate + 4-Methyl-5-(2-phosphooxyethyl)thiazole <=> Thiamin monophosphate. 4-Amino-5-hydroxymethyl-2-methylpyrimidine diphosphate + 4-Methyl-5-(2-phosphooxyethyl)thiazole <=> Diphosphate + Thiamin monophosphate (R03223, EC 2.5.1.3). Catalysed by thiamine-phosphate pyrophosphorylase: FLK61_27690.

[Reaction sequence 36]
1. 3-Phospho-D-glycerate <=> 3-Phosphonooxypyruvate. 3-Phospho-D-glycerate + NAD+ <=> 3-Phosphonooxypyruvate + NADH + H+ (R01513, EC 1.1.1.95). Catalysed by D-3-phosphoglycerate dehydrogenase / 2-oxoglutarate reductase: FLK61_30540.
2. 3-Phosphonooxypyruvate <=> O-Phospho-L-serine. O-Phospho-L-serine + 2-Oxoglutarate <=> 3-Phosphonooxypyruvate + L-Glutamate (R04173, EC 2.6.1.52). Catalysed by phosphoserine aminotransferase: serC (FLK61_28855).
3. O-Phospho-L-serine <=> L-Serine. O-Phospho-L-serine + H2O <=> L-Serine + Orthophosphate (R00582, EC 3.1.3.3). Catalysed by phosphoserine phosphatase: FLK61_36375.

[Reaction sequence 37]
1. Dimethylallyl diphosphate + Isopentenyl diphosphate <=> Geranyl diphosphate. Dimethylallyl diphosphate + Isopentenyl diphosphate <=> Diphosphate + Geranyl diphosphate (R01658, EC 2.5.1.1). Catalysed by geranylgeranyl diphosphate synthase, type II: FLK61_30050.
2. Geranyl diphosphate + Isopentenyl diphosphate <=> trans,trans-Farnesyl diphosphate. Geranyl diphosphate + Isopentenyl diphosphate <=> Diphosphate + trans,trans-Farnesyl diphosphate (R02003, EC 2.5.1.10). Catalysed by geranylgeranyl diphosphate synthase, type II: FLK61_30050.
3. trans,trans-Farnesyl diphosphate + Isopentenyl diphosphate <=> Geranylgeranyl diphosphate. trans,trans-Farnesyl diphosphate + Isopentenyl diphosphate <=> Diphosphate + Geranylgeranyl diphosphate (R02061, EC 2.5.1.29). Catalysed by geranylgeranyl diphosphate synthase, type II: FLK61_30050.

[Reaction sequence 38]
1. L-Glutamate <=> L-Glutamyl 5-phosphate. ATP + L-Glutamate <=> ADP + L-Glutamyl 5-phosphate (R00239, EC 2.7.2.11). Catalysed by glutamate 5-kinase: proB (FLK61_31615).
2. L-Glutamyl 5-phosphate <=> L-Glutamate 5-semialdehyde. L-Glutamate 5-semialdehyde + Orthophosphate + NADP+ <=> L-Glutamyl 5-phosphate + NADPH + H+ (R03313, EC 1.2.1.41). Catalysed by glutamate-5-semialdehyde dehydrogenase: FLK61_31610.
3. L-Glutamate 5-semialdehyde <=> (S)-1-Pyrroline-5-carboxylate. L-Glutamate 5-semialdehyde <=> (S)-1-Pyrroline-5-carboxylate + H2O (R03314). Non-enzymatic.
4. (S)-1-Pyrroline-5-carboxylate <=> L-Proline. Reaction R01251 (proC, FLK61_36275), as in step 3 of reaction sequence 34.

[Reaction sequence 39]
1. Phosphatidate <=> CDP-diacylglycerol. CTP + Phosphatidate <=> Diphosphate + CDP-diacylglycerol (R01799, EC 2.7.7.41). Catalysed by phosphatidate cytidylyltransferase: FLK61_32400.
2. CDP-diacylglycerol <=> Phosphatidylserine. CDP-diacylglycerol + L-Serine <=> CMP + Phosphatidylserine (R01800, EC 2.7.8.8). Catalysed by CDP-diacylglycerol---serine O-phosphatidyltransferase: pssA (FLK61_31200).
3. Phosphatidylserine <=> Phosphatidylethanolamine. Phosphatidylserine <=> Phosphatidylethanolamine + CO2 (R02055, EC 4.1.1.65). Catalysed by phosphatidylserine decarboxylase: FLK61_41275.

[Reaction sequence 40]
1. Carbamoyl phosphate + L-Ornithine <=> L-Citrulline. Carbamoyl phosphate + L-Ornithine <=> Orthophosphate + L-Citrulline (R01398, EC 2.1.3.3). Catalysed by ornithine carbamoyltransferase: argF (FLK61_31450).
2. L-Citrulline + L-Aspartate <=> N-(L-Arginino)succinate. ATP + L-Citrulline + L-Aspartate <=> AMP + Diphosphate + N-(L-Arginino)succinate (R01954, EC 6.3.4.5). Catalysed by argininosuccinate synthase: FLK61_31455.
3. N-(L-Arginino)succinate <=> L-Arginine + Fumarate. N-(L-Arginino)succinate <=> Fumarate + L-Arginine (R01086, EC 4.3.2.1). Catalysed by argininosuccinate lyase: argH (FLK61_31460).

[Reaction sequence 41]
1. Octanoyl-[acp] <=> [Glycine cleavage system H]-N6-octanoyl-L-lysine. Octanoyl-[acp] + Glycine cleavage system H <=> [Glycine cleavage system H]-N6-octanoyl-L-lysine + Acyl-carrier protein (R12428, EC 2.3.1.181). Catalysed by lipoyl(octanoyl) transferase: FLK61_29915.
2. [Glycine cleavage system H]-N6-octanoyl-L-lysine <=> Dihydrolipoylprotein. [Glycine cleavage system H]-N6-octanoyl-L-lysine + [Fe-S] cluster scaffold protein carrying a [4Fe-4S]2+ cluster + 2 S-Adenosyl-L-methionine + 2 Reduced [2Fe-2S] ferredoxin + 8 H+ <=> Dihydrolipoylprotein + [Fe-S] cluster scaffold protein + 2 Hydrogen sulfide + 4 Fe2+ + 2 L-Methionine + 2 5'-Deoxyadenosine + 2 Oxidized [2Fe-2S] ferredoxin (R12424, EC 2.8.1.8). Catalysed by lipoyl synthase: lipA (FLK61_36745).
3. Dihydrolipoylprotein <=> Enzyme N6-(dihydrolipoyl)lysine. Dihydrolipoylprotein + Lipoyl-carrier protein E2 <=> Glycine cleavage system H + Enzyme N6-(dihydrolipoyl)lysine (R12432, EC 2.3.1.204). Catalysed by lipoyl-[GcvH]:protein N-lipoyltransferase: FLK61_40135.

[Reaction sequence 42]
1. L-Serine <=> O-Acetyl-L-serine. L-Serine + Acetyl-CoA <=> O-Acetyl-L-serine + CoA (R00586, EC 2.3.1.30). Catalysed by serine O-acetyltransferase: cysE (FLK61_23030).
2. O-Acetyl-L-serine + Hydrogen sulfide <=> L-Cysteine. O-Acetyl-L-serine + Hydrogen sulfide <=> L-Cysteine + Acetate (R00897, EC 2.5.1.47). Catalysed by cysteine synthase: cysK (FLK61_22910), cysK (FLK61_36225).

[Reaction sequence 43 (genes listed for only part of it)]
1. Putrescine <=> N-Acetylputrescine. Reaction R01156. No gene is listed for this step.
2. N-Acetylputrescine <=> N4-Acetylaminobutanal. N-Acetylputrescine + H2O + Oxygen <=> N4-Acetylaminobutanal + Ammonia + Hydrogen peroxide (R04025, EC 1.4.3.4). Catalysed by monoamine oxidase: FLK61_36255.
3. N4-Acetylaminobutanal <=> 4-Acetamidobutanoate. N4-Acetylaminobutanal + NAD+ + H2O <=> 4-Acetamidobutanoate + NADH + H+ (R05050, EC 1.2.1.3). Catalysed by aldehyde dehydrogenase (NAD+): FLK61_27820.
4. 4-Acetamidobutanoate <=> 4-Aminobutanoate. Reaction R01987. No gene is listed for this step.

[Reaction sequence 44]
1. Acetyl-CoA <=> Acetyl phosphate. Acetyl-CoA + Orthophosphate <=> CoA + Acetyl phosphate (R00230, EC 2.3.1.8). Catalysed by phosphate acetyltransferase: pta (FLK61_40255).
2. Acetyl phosphate <=> Acetate. ATP + Acetate <=> ADP + Acetyl phosphate (R00315, EC 2.7.2.1). Catalysed by acetate kinase: FLK61_35935.

[Reaction sequence 45 (genes listed for only part of it)]
1. Palmitoyl-CoA <=> trans-Hexadec-2-enoyl-CoA. Reaction R01279. No gene is listed for this step.
2. trans-Hexadec-2-enoyl-CoA <=> (S)-3-Hydroxyhexadecanoyl-CoA. (S)-3-Hydroxyhexadecanoyl-CoA <=> trans-Hexadec-2-enoyl-CoA + H2O (R04738, EC 4.2.1.17). Catalysed by enoyl-CoA hydratase: FLK61_35585.
3. (S)-3-Hydroxyhexadecanoyl-CoA <=> 3-Oxopalmitoyl-CoA. (S)-3-Hydroxyhexadecanoyl-CoA + NAD+ <=> 3-Oxopalmitoyl-CoA + NADH + H+ (R04737, EC 1.1.1.35). Catalysed by 3-hydroxyacyl-CoA dehydrogenase: FLK61_36890.
4. 3-Oxopalmitoyl-CoA <=> Tetradecanoyl-CoA + Acetyl-CoA. Tetradecanoyl-CoA + Acetyl-CoA <=> CoA + 3-Oxopalmitoyl-CoA (R03991, EC 2.3.1.16). Catalysed by acetyl-CoA acyltransferase: FLK61_36885.
5. Tetradecanoyl-CoA <=> trans-Tetradec-2-enoyl-CoA. Reaction R03990. No gene is listed for this step.
6. trans-Tetradec-2-enoyl-CoA <=> (S)-3-Hydroxytetradecanoyl-CoA. (S)-3-Hydroxytetradecanoyl-CoA <=> trans-Tetradec-2-enoyl-CoA + H2O (R04740, EC 4.2.1.17). Catalysed by enoyl-CoA hydratase: FLK61_35585.
7. (S)-3-Hydroxytetradecanoyl-CoA <=> 3-Oxotetradecanoyl-CoA. (S)-3-Hydroxytetradecanoyl-CoA + NAD+ <=> 3-Oxotetradecanoyl-CoA + NADH (R04739, EC 1.1.1.35). Catalysed by 3-hydroxyacyl-CoA dehydrogenase: FLK61_36890.
8. 3-Oxotetradecanoyl-CoA <=> Lauroyl-CoA + Acetyl-CoA. Lauroyl-CoA + Acetyl-CoA <=> CoA + 3-Oxotetradecanoyl-CoA (R03858, EC 2.3.1.16). Catalysed by acetyl-CoA acyltransferase: FLK61_36885.
9. Lauroyl-CoA <=> 2-trans-Dodecenoyl-CoA. Reaction R03857. No gene is listed for this step.
10. 2-trans-Dodecenoyl-CoA <=> (S)-3-Hydroxydodecanoyl-CoA. (S)-3-Hydroxydodecanoyl-CoA <=> 2-trans-Dodecenoyl-CoA + H2O (R04170, EC 4.2.1.17). Catalysed by enoyl-CoA hydratase: FLK61_35585.
11. (S)-3-Hydroxydodecanoyl-CoA <=> 3-Oxododecanoyl-CoA. (S)-3-Hydroxydodecanoyl-CoA + NAD+ <=> 3-Oxododecanoyl-CoA + NADH + H+ (R04741, EC 1.1.1.35). Catalysed by 3-hydroxyacyl-CoA dehydrogenase: FLK61_36890.
12. 3-Oxododecanoyl-CoA <=> Decanoyl-CoA + Acetyl-CoA. Decanoyl-CoA + Acetyl-CoA <=> CoA + 3-Oxododecanoyl-CoA (R04742, EC 2.3.1.16). Catalysed by acetyl-CoA acyltransferase: FLK61_36885.
13. Decanoyl-CoA <=> trans-Dec-2-enoyl-CoA. Reaction R04754. No gene is listed for this step.
14. trans-Dec-2-enoyl-CoA <=> (S)-Hydroxydecanoyl-CoA. (S)-Hydroxydecanoyl-CoA <=> trans-Dec-2-enoyl-CoA + H2O (R04744, EC 4.2.1.17). Catalysed by enoyl-CoA hydratase: FLK61_35585.
15. (S)-Hydroxydecanoyl-CoA <=> 3-Oxodecanoyl-CoA. (S)-Hydroxydecanoyl-CoA + NAD+ <=> 3-Oxodecanoyl-CoA + NADH + H+ (R04743, EC 1.1.1.35). Catalysed by 3-hydroxyacyl-CoA dehydrogenase: FLK61_36890.
16. 3-Oxodecanoyl-CoA <=> Octanoyl-CoA + Acetyl-CoA. Octanoyl-CoA + Acetyl-CoA <=> CoA + 3-Oxodecanoyl-CoA (R03778, EC 2.3.1.16). Catalysed by acetyl-CoA acyltransferase: FLK61_36885.
17. Octanoyl-CoA <=> trans-Oct-2-enoyl-CoA. Reaction R03777. No gene is listed for this step.
18. trans-Oct-2-enoyl-CoA <=> (S)-3-Hydroxyoctanoyl-CoA. (S)-3-Hydroxyoctanoyl-CoA <=> trans-Oct-2-enoyl-CoA + H2O (R04746, EC 4.2.1.17). Catalysed by enoyl-CoA hydratase: FLK61_35585.
19. (S)-3-Hydroxyoctanoyl-CoA <=> 3-Oxooctanoyl-CoA. (S)-3-Hydroxyoctanoyl-CoA + NAD+ <=> 3-Oxooctanoyl-CoA + NADH + H+ (R04745, EC 1.1.1.35). Catalysed by 3-hydroxyacyl-CoA dehydrogenase: FLK61_36890.
20. 3-Oxooctanoyl-CoA <=> Hexanoyl-CoA + Acetyl-CoA. Hexanoyl-CoA + Acetyl-CoA <=> CoA + 3-Oxooctanoyl-CoA (R04747, EC 2.3.1.16). Catalysed by acetyl-CoA acyltransferase: FLK61_36885.
21. Hexanoyl-CoA <=> trans-Hex-2-enoyl-CoA. Hexanoyl-CoA + FAD <=> trans-Hex-2-enoyl-CoA + FADH2 (R04751, EC 1.3.8.1). Catalysed by butyryl-CoA dehydrogenase: FLK61_39985.
22. trans-Hex-2-enoyl-CoA <=> (S)-Hydroxyhexanoyl-CoA. Reaction R04749. No gene is listed for this step.
23. (S)-Hydroxyhexanoyl-CoA <=> 3-Oxohexanoyl-CoA. (S)-Hydroxyhexanoyl-CoA + NAD+ <=> 3-Oxohexanoyl-CoA + NADH + H+ (R04748, EC 1.1.1.35). Catalysed by 3-hydroxyacyl-CoA dehydrogenase: FLK61_36890.
24. 3-Oxohexanoyl-CoA <=> Butanoyl-CoA + Acetyl-CoA. Acetyl-CoA + Butanoyl-CoA <=> CoA + 3-Oxohexanoyl-CoA (R01177, EC 2.3.1.16, 2.3.1.9). Catalysed by acetyl-CoA C-acetyltransferase: FLK61_40000; acetyl-CoA acyltransferase: FLK61_36885.
25. Butanoyl-CoA <=> Crotonoyl-CoA. Butanoyl-CoA + FAD <=> FADH2 + Crotonoyl-CoA (R01175, EC 1.3.8.1). Catalysed by butyryl-CoA dehydrogenase: FLK61_39985.
26. Crotonoyl-CoA <=> (S)-3-Hydroxybutanoyl-CoA. (S)-3-Hydroxybutanoyl-CoA <=> Crotonoyl-CoA + H2O (R03026, EC 4.2.1.17). Catalysed by enoyl-CoA hydratase: FLK61_35585.
27. (S)-3-Hydroxybutanoyl-CoA <=> Acetoacetyl-CoA. (S)-3-Hydroxybutanoyl-CoA + NAD+ <=> Acetoacetyl-CoA + NADH + H+ (R01975, EC 1.1.1.35). Catalysed by 3-hydroxyacyl-CoA dehydrogenase: FLK61_36890.
28. Acetoacetyl-CoA <=> Acetyl-CoA. 2 Acetyl-CoA <=> CoA + Acetoacetyl-CoA (R00238, EC 2.3.1.16, 2.3.1.9). Catalysed by acetyl-CoA C-acetyltransferase: FLK61_40000; acetyl-CoA acyltransferase: FLK61_36885.

[Reaction sequence 46 (genes listed for only part of it)]
1. CO2 + D-Ribulose 1,5-bisphosphate <=> 3-Phospho-D-glycerate. Reaction R00024. No gene is listed for this step.
2. 3-Phospho-D-glycerate <=> 3-Phospho-D-glyceroyl phosphate. Reaction R01512 (FLK61_37025), as in step 7 of reaction sequence 6.
3. 3-Phospho-D-glyceroyl phosphate <=> D-Glyceraldehyde 3-phosphate. Reaction R01061 (gap, FLK61_35770), as in step 6 of reaction sequence 6. Alternatively: Reaction R01063 (FLK61_35770), as in step 6 of reaction sequence 6.
4. D-Glyceraldehyde 3-phosphate <=> Glycerone phosphate. Reaction R01015 (FLK61_37020), as in step 5 of reaction sequence 6.
5. D-Glyceraldehyde 3-phosphate + Glycerone phosphate <=> D-Fructose 1,6-bisphosphate. Reaction R01068 (fba), as in step 4 of reaction sequence 6.
6. D-Fructose 1,6-bisphosphate <=> D-Fructose 6-phosphate. D-Fructose 1,6-bisphosphate + H2O <=> D-Fructose 6-phosphate + Orthophosphate (R00762, EC 3.1.3.11). Catalysed by fructose-1,6-bisphosphatase II: glpX (FLK61_36725), glpX (FLK61_39915).
7. D-Fructose 6-phosphate + D-Glyceraldehyde 3-phosphate <=> D-Erythrose 4-phosphate + D-Xylulose 5-phosphate. Reaction R01067 (tkt), as in step 1 of reaction sequence 23.
8. D-Erythrose 4-phosphate + Glycerone phosphate <=> Sedoheptulose 1,7-bisphosphate. Sedoheptulose 1,7-bisphosphate <=> Glycerone phosphate + D-Erythrose 4-phosphate (R01829, EC 4.1.2.13). Catalysed by fructose-bisphosphate aldolase, class II: fba.
9. From the product of step 7: D-Erythrose 4-phosphate + D-Fructose 6-phosphate <=> Sedoheptulose 7-phosphate + D-Glyceraldehyde 3-phosphate. Reaction R08575 (fsa), as in step 2 of reaction sequence 23.
10. From the product of step 8: Sedoheptulose 1,7-bisphosphate <=> Sedoheptulose 7-phosphate. Reaction R01845. No gene is listed for this step.
11. Sedoheptulose 7-phosphate + D-Glyceraldehyde 3-phosphate <=> D-Ribose 5-phosphate + D-Xylulose 5-phosphate. Reaction R01641 (tkt), as in step 3 of reaction sequence 23.
12. D-Ribose 5-phosphate <=> D-Ribulose 5-phosphate. Reaction R01056 (rpiB), as in step 5 of reaction sequence 23.
13. From the product of step 11: D-Xylulose 5-phosphate <=> D-Ribulose 5-phosphate. Reaction R01529 (FLK61_32825, FLK61_38805), as in step 4 of reaction sequence 23.
14. D-Ribulose 5-phosphate <=> D-Ribulose 1,5-bisphosphate. Reaction R01523. No gene is listed for this step.

[Reaction sequence 47 (genes listed for only part of it)]
1. GTP <=> Formamidopyrimidine nucleoside triphosphate. Reaction R00428 (folE), as in step 1 of reaction sequence 12.
2. Formamidopyrimidine nucleoside triphosphate <=> 2,5-Diaminopyrimidine nucleoside triphosphate. Reaction R05046 (folE), as in step 2 of reaction sequence 12.
3. 2,5-Diaminopyrimidine nucleoside triphosphate <=> 2,5-Diamino-6-(5'-triphosphoryl-3',4'-trihydroxy-2'-oxopentyl)-amino-4-oxopyrimidine. Reaction R05048 (folE), as in step 3 of reaction sequence 12.
4. 2,5-Diamino-6-(5'-triphosphoryl-3',4'-trihydroxy-2'-oxopentyl)-amino-4-oxopyrimidine <=> 7,8-Dihydroneopterin 3'-triphosphate. Reaction R04639 (folE), as in step 4 of reaction sequence 12.
5. 7,8-Dihydroneopterin 3'-triphosphate <=> Dihydroneopterin phosphate. Reaction R04638. No gene is listed for this step.
6. Dihydroneopterin phosphate <=> 7,8-Dihydroneopterin. Reaction R04621. No gene is listed for this step.
7. 7,8-Dihydroneopterin <=> 6-(Hydroxymethyl)-7,8-dihydropterin. 7,8-Dihydroneopterin <=> Glycolaldehyde + 6-(Hydroxymethyl)-7,8-dihydropterin (R03504, EC 4.1.2.25). Catalysed by 7,8-dihydroneopterin aldolase/epimerase/oxygenase: folB (FLK61_22935).
8. 6-(Hydroxymethyl)-7,8-dihydropterin <=> 6-Hydroxymethyl-7,8-dihydropterin diphosphate. ATP + 6-(Hydroxymethyl)-7,8-dihydropterin <=> AMP + 6-Hydroxymethyl-7,8-dihydropterin diphosphate (R03503, EC 2.7.6.3). Catalysed by 2-amino-4-hydroxy-6-hydroxymethyldihydropteridine diphosphokinase: folK (FLK61_22940).
9. From the product of step 7: 6-(Hydroxymethyl)-7,8-dihydropterin <=> Dihydropteroate. 6-(Hydroxymethyl)-7,8-dihydropterin + 4-Aminobenzoate <=> Dihydropteroate + H2O (R03066, EC 2.5.1.15). Catalysed by dihydropteroate synthase: folP (FLK61_22930).
10. From the product of step 8: 6-Hydroxymethyl-7,8-dihydropterin diphosphate <=> Dihydropteroate. 6-Hydroxymethyl-7,8-dihydropterin diphosphate + 4-Aminobenzoate <=> Diphosphate + Dihydropteroate (R03067, EC 2.5.1.15). Catalysed by dihydropteroate synthase: folP.
11. Dihydropteroate <=> Dihydrofolate. ATP + Dihydropteroate + L-Glutamate <=> ADP + Orthophosphate + Dihydrofolate (R02237, EC 6.3.2.12, 6.3.2.17). Catalysed by dihydrofolate synthase / folylpolyglutamate synthase: FLK61_34920.
12. Dihydrofolate <=> Tetrahydrofolate. Tetrahydrofolate + NAD+ <=> Dihydrofolate + NADH + H+ (R00936, EC 1.5.1.3). Catalysed by dihydrofolate reductase: FLK61_36770. Alternatively: Tetrahydrofolate + NADP+ <=> Dihydrofolate + NADPH + H+ (R00939, EC 1.5.1.3). Catalysed by dihydrofolate reductase: FLK61_36770.

[Reaction sequence 48 (genes listed for only part of it)]
1. beta-D-Glucose 6-phosphate <=> D-Glucono-1,5-lactone 6-phosphate. Reaction R02736 or R10907. No gene is listed for this step.
2. D-Glucono-1,5-lactone 6-phosphate <=> 6-Phospho-D-gluconate. Reaction R02035. No gene is listed for this step.
3. 6-Phospho-D-gluconate <=> D-Ribulose 5-phosphate. 6-Phospho-D-gluconate + NADP+ <=> D-Ribulose 5-phosphate + CO2 + NADPH + H+ (R01528, EC 1.1.1.44). Catalysed by 6-phosphogluconate dehydrogenase: gnd (FLK61_39610). Alternatively: 6-Phospho-D-gluconate + NAD+ <=> D-Ribulose 5-phosphate + CO2 + NADH + H+ (R10221, EC 1.1.1.343). Catalysed by 6-phosphogluconate dehydrogenase: gnd.
4. D-Ribulose 5-phosphate <=> D-Xylulose 5-phosphate. Reaction R01529 (FLK61_32825, FLK61_38805), as in step 4 of reaction sequence 23.
5. From the product of step 3: D-Ribulose 5-phosphate <=> D-Ribose 5-phosphate. Reaction R01056 (rpiB), as in step 5 of reaction sequence 23.
6. D-Ribose 5-phosphate + D-Xylulose 5-phosphate <=> Sedoheptulose 7-phosphate + D-Glyceraldehyde 3-phosphate. Reaction R01641 (tkt), as in step 3 of reaction sequence 23.
7. Sedoheptulose 7-phosphate + D-Glyceraldehyde 3-phosphate <=> D-Erythrose 4-phosphate + D-Fructose 6-phosphate. Reaction R08575 (fsa), as in step 2 of reaction sequence 23.
8. D-Erythrose 4-phosphate + D-Xylulose 5-phosphate <=> D-Fructose 6-phosphate + D-Glyceraldehyde 3-phosphate. Reaction R01067 (tkt), as in step 1 of reaction sequence 23.
9. D-Fructose 6-phosphate <=> alpha-D-Glucose 6-phosphate. Reaction R13199 (FLK61_36515), as in step 2 of reaction sequence 6.
10. alpha-D-Glucose 6-phosphate <=> beta-D-Glucose 6-phosphate (R02739, EC 5.3.1.9). Catalysed by glucose-6-phosphate isomerase: FLK61_36515.

[Reaction sequence 49 (genes listed for only part of it)]
1. Acetyl-CoA <=> Pyruvate. Reaction R01196 or R10866. No gene is listed for this step.
2. Pyruvate <=> Phosphoenolpyruvate. ATP + Pyruvate + Orthophosphate <=> AMP + Phosphoenolpyruvate + Diphosphate (R00206, EC 2.7.9.1). Catalysed by pyruvate, orthophosphate dikinase: FLK61_38250.
3. Phosphoenolpyruvate <=> Oxaloacetate. Orthophosphate + Oxaloacetate <=> H2O + Phosphoenolpyruvate + CO2 (R00345, EC 4.1.1.31). Catalysed by phosphoenolpyruvate carboxylase: ppc (FLK61_38040).
4. Oxaloacetate <=> (S)-Malate. Reaction R00342 (mdh), as in step 10 of reaction sequence 2.
5. (S)-Malate <=> Fumarate. Reaction R01082 (fumC), as in step 9 of reaction sequence 2.
6. Fumarate <=> Succinate. Reaction R02164 (sdhA, sdhB, FLK61_35540), as in step 8 of reaction sequence 2.
7. Succinate <=> Succinyl-CoA. Reaction R00405 (sucD, sucC), as in step 7 of reaction sequence 2.
8. Succinyl-CoA <=> 2-Oxoglutarate. Reaction R01197. No gene is listed for this step.
9. 2-Oxoglutarate <=> Isocitrate. Reaction R00267 (icd), as in step 3 of reaction sequence 2.
10. Isocitrate <=> cis-Aconitate. Reaction R01900 (acnA), as in step 2 of reaction sequence 2.
11. cis-Aconitate <=> Citrate. Reaction R01325 (acnA), as in step 2 of reaction sequence 2.
12. Citrate <=> (3S)-Citryl-CoA. Reaction R01322. No gene is listed for this step.
13. (3S)-Citryl-CoA <=> Oxaloacetate + Acetyl-CoA. Reaction R00354. No gene is listed for this step.

[Reaction sequence 50 (genes listed for only part of it)]
1. L-Aspartate <=> 4-Phospho-L-aspartate. Reaction R00480 (dapG, FLK61_35560, FLK61_40650), as in step 1 of reaction sequence 8.
2. 4-Phospho-L-aspartate <=> L-Aspartate 4-semialdehyde. Reaction R02291 (FLK61_32295), as in step 2 of reaction sequence 8.
3. L-Aspartate 4-semialdehyde <=> L-Homoserine. Reaction R01773 (FLK61_36425, FLK61_36915, FLK61_40605), as in step 3 of reaction sequence 15. Alternatively: Reaction R01775 (FLK61_36425, FLK61_36915, FLK61_40605), as in step 3 of reaction sequence 15.
4. L-Homoserine <=> O-Succinyl-L-homoserine. Succinyl-CoA + L-Homoserine <=> CoA + O-Succinyl-L-homoserine (R01777, EC 2.3.1.46). Catalysed by homoserine O-succinyltransferase/O-acetyltransferase: metA (FLK61_40635).
5. O-Succinyl-L-homoserine <=> L-Cystathionine. O-Succinyl-L-homoserine + L-Cysteine <=> L-Cystathionine + Succinate (R03260, EC 2.5.1.48). Catalysed by cystathionine gamma-synthase: FLK61_36430.
6. From the product of step 3: L-Homoserine <=> O-Phospho-L-homoserine. Reaction R01771 (FLK61_40615), as in step 4 of reaction sequence 15.
7. O-Phospho-L-homoserine <=> L-Cystathionine. Reaction R13363. No gene is listed for this step.
8. L-Cystathionine <=> L-Homocysteine. L-Cystathionine + H2O <=> L-Homocysteine + Ammonia + Pyruvate (R01286, EC 4.4.1.13). Catalysed by cysteine-S-conjugate beta-lyase: FLK61_25320.
9. L-Homocysteine <=> L-Methionine. Reaction R00946 or R04405. No gene is listed for this step.

[Reaction sequence 51 (genes listed for only part of it)]
1. L-Glutamate <=> L-Glutamyl-tRNA(Glu). tRNA(Glu) + L-Glutamate + ATP <=> L-Glutamyl-tRNA(Glu) + Diphosphate + AMP (R05578, EC 6.1.1.24). Catalysed by nondiscriminating glutamyl-tRNA synthetase: FLK61_23025.
2. L-Glutamyl-tRNA(Glu) <=> (S)-4-Amino-5-oxopentanoate. L-Glutamyl-tRNA(Glu) + NADPH + H+ <=> (S)-4-Amino-5-oxopentanoate + tRNA(Glu) + NADP+ (R04109, EC 1.2.1.70). Catalysed by glutamyl-tRNA reductase: FLK61_35025.
3. (S)-4-Amino-5-oxopentanoate <=> 5-Aminolevulinate. 5-Aminolevulinate <=> (S)-4-Amino-5-oxopentanoate (R02272, EC 5.4.3.8). Catalysed by glutamate-1-semialdehyde 2,1-aminomutase: FLK61_28175, hemL (FLK61_35000).
4. 5-Aminolevulinate <=> Porphobilinogen. 2 5-Aminolevulinate <=> Porphobilinogen + 2 H2O (R00036, EC 4.2.1.24). Catalysed by porphobilinogen synthase: hemB (FLK61_35005).
5. Porphobilinogen <=> Hydroxymethylbilane. 4 Porphobilinogen + H2O <=> Hydroxymethylbilane + 4 Ammonia (R00084, EC 2.5.1.61). Catalysed by hydroxymethylbilane synthase: hemC (FLK61_35015).
6. Hydroxymethylbilane <=> Uroporphyrinogen III. Reaction R03165. No gene is listed for this step.
7. Uroporphyrinogen III <=> Coproporphyrinogen III. Uroporphyrinogen III <=> Coproporphyrinogen III + 4 CO2 (R03197, EC 4.1.1.37). Catalysed by uroporphyrinogen decarboxylase: hemE (FLK61_28890).
8. Coproporphyrinogen III <=> Protoporphyrinogen IX. Reaction R03220 or R06895. No gene is listed for this step.
9. Protoporphyrinogen IX <=> Protoporphyrin. Protoporphyrinogen IX + 3 Oxygen <=> Protoporphyrin + 3 Hydrogen peroxide (R03222, EC 1.3.3.4). Catalysed by protoporphyrinogen/coproporphyrinogen III oxidase: hemY (FLK61_28900).
10. Protoporphyrin <=> Heme. Protoporphyrin + Fe2+ <=> Heme + 2 H+ (R00310, EC 4.98.1.1). Catalysed by protoporphyrin/coproporphyrin ferrochelatase: hemH (FLK61_28895).

[Reaction sequence 52 (genes listed for only part of it)]
1. Malonyl-[acyl-carrier protein] <=> Malonyl-[acp] methyl ester. Reaction R09543. No gene is listed for this step.
2. Malonyl-[acp] methyl ester <=> 3-Ketoglutaryl-[acp] methyl ester. Malonyl-[acp] methyl ester + Malonyl-[acyl-carrier protein] <=> 3-Ketoglutaryl-[acp] methyl ester + CO2 + Acyl-carrier protein (R10115, EC 2.3.1.179). Catalysed by 3-oxoacyl-[acyl-carrier-protein] synthase II: fabF.
3. 3-Ketoglutaryl-[acp] methyl ester <=> 3-Hydroxyglutaryl-[acp] methyl ester. 3-Ketoglutaryl-[acp] methyl ester + NADPH + H+ <=> 3-Hydroxyglutaryl-[acp] methyl ester + NADP+ (R10116, EC 1.1.1.100). Catalysed by 3-oxoacyl-[acyl-carrier protein] reductase: FLK61_25410, FLK61_32255, fabG, FLK61_35915.
4. 3-Hydroxyglutaryl-[acp] methyl ester <=> Enoylglutaryl-[acp] methyl ester. 3-Hydroxyglutaryl-[acp] methyl ester <=> Enoylglutaryl-[acp] methyl ester + H2O (R10117, EC 4.2.1.59). Catalysed by 3-hydroxyacyl-[acyl-carrier-protein] dehydratase: fabZ.
5. Enoylglutaryl-[acp] methyl ester <=> Glutaryl-[acp] methyl ester. Enoylglutaryl-[acp] methyl ester + NADPH + H+ <=> Glutaryl-[acp] methyl ester + NADP+ (R10118, EC 1.3.1.10). Catalysed by enoyl-[acyl-carrier protein] reductase I: fabI.
6. Glutaryl-[acp] methyl ester <=> 3-Ketopimeloyl-[acp] methyl ester. Glutaryl-[acp] methyl ester + Malonyl-[acyl-carrier protein] <=> 3-Ketopimeloyl-[acp] methyl ester + CO2 + Acyl-carrier protein (R10119, EC 2.3.1.179). Catalysed by 3-oxoacyl-[acyl-carrier-protein] synthase II: fabF.
7. 3-Ketopimeloyl-[acp] methyl ester <=> 3-Hydroxypimeloyl-[acp] methyl ester. 3-Ketopimeloyl-[acp] methyl ester + NADPH + H+ <=> 3-Hydroxypimeloyl-[acp] methyl ester + NADP+ (R10120, EC 1.1.1.100). Catalysed by 3-oxoacyl-[acyl-carrier protein] reductase: FLK61_25410, FLK61_32255, fabG, FLK61_35915.
8. 3-Hydroxypimeloyl-[acp] methyl ester <=> Enoylpimeloyl-[acp] methyl ester. 3-Hydroxypimeloyl-[acp] methyl ester <=> Enoylpimeloyl-[acp] methyl ester + H2O (R10121, EC 4.2.1.59). Catalysed by 3-hydroxyacyl-[acyl-carrier-protein] dehydratase: fabZ.
9. Enoylpimeloyl-[acp] methyl ester <=> Pimeloyl-[acyl-carrier protein] methyl ester. Enoylpimeloyl-[acp] methyl ester + NADPH + H+ <=> Pimeloyl-[acyl-carrier protein] methyl ester + NADP+ (R10122, EC 1.3.1.10). Catalysed by enoyl-[acyl-carrier protein] reductase I: fabI.
10. Pimeloyl-[acyl-carrier protein] methyl ester <=> Pimeloyl-[acyl-carrier protein]. Reaction R09725. No gene is listed for this step.

[Reaction sequence 53 (genes listed for only part of it)]
1. L-Glutamyl-tRNA(Glu) <=> (S)-4-Amino-5-oxopentanoate. Reaction R04109 (FLK61_35025), as in step 2 of reaction sequence 51.
2. (S)-4-Amino-5-oxopentanoate <=> 5-Aminolevulinate. Reaction R02272 (FLK61_28175, hemL), as in step 3 of reaction sequence 51.
3. 5-Aminolevulinate <=> Porphobilinogen. Reaction R00036 (hemB), as in step 4 of reaction sequence 51.
4. Porphobilinogen <=> Hydroxymethylbilane. Reaction R00084 (hemC), as in step 5 of reaction sequence 51.
5. Hydroxymethylbilane <=> Uroporphyrinogen III. Reaction R03165. No gene is listed for this step.
6. Uroporphyrinogen III <=> Coproporphyrinogen III. Reaction R03197 (hemE), as in step 7 of reaction sequence 51.

This pathway is Metabolic pathways - Paenalkalicoccus suaedae.
KEGG pathway psua01100
